A KEGG organism pathway
Organism: Corynebacterium diphtheriae INCA 402 (Prokaryotes > Bacteria > Actinomycetota > Corynebacterium)
Genes are placed on KEGG's reference pathway by orthology. The organism may not use every step.

Reactions:
  L-Methionine => S-Adenosyl-L-methionine. Orthophosphate + Diphosphate + S-Adenosyl-L-methionine <=> ATP + L-Methionine + H2O (R00177, EC 2.5.1.6). Catalysed by S-adenosylmethionine synthetase: metK (CDB402_1229).
  3-Dehydroshikimate => 3,5-Dehydroshikimate. 3-Dehydroshikimate + NADP+ <=> 3,5-Dehydroshikimate + NADPH + H+ (R12885, EC 1.1.1.25). Catalysed by shikimate dehydrogenase: CDB402_0882.

The pathway described above: Biosynthesis of various plant secondary metabolites - Corynebacterium diphtheriae INCA 402
KEGG pathway cdh00999
Class: Metabolism > Biosynthesis of other secondary metabolites
